143387.63 (emmamglass/Bacterial_Pathogens_GENRE_Database): Pantothenate and CoA biosynthesis
Organism: Fusobacterium necrophorum subsp. funduliforme
11 reactions and 9 genes.
The model file names no subsystems; reactions are grouped by the subsystem or pathway that their identifiers have in BiGG, VMH, KEGG or MetaCyc, so a group may be only a fragment of its pathway.
Identifiers like nci:NCTC10296_00707 are KEGG genes, often of other species, which seem to stand in for this genome's matching genes.

reaction | equation | compartment | EC | gene rule | PMID
rxn06023_c: CoA:apo-[acyl-carrier-protein] pantetheinephosphotransferase | apo-ACP + CoA <=> Adenosine 3-5-bisphosphate + ACP | cytosol | 2.7.8.-, 2.7.8.7 | nci:NCTC10296_00707 or fnf:BSQ88_07320 | -
rxn33164_c: Acetolactate Synthase | 2 Pyruvate + H+ => ALCTT + CO2 | cytosol | 2.2.1.6 | rub:GBA63_11955 | -
rxn02128_c: ATP:pantothenate 4'-phosphotransferase | Pantetheine + ATP <=> Phosphopantetheine + ADP + H+ | cytosol | 2.7.1.33, 2.7.1.34 | fnf:BSQ88_07255 | -
rxn32643_c: Pantetheine-Phosphate Adenylyltransferase | ATP + Phosphopantetheine => PPi + Dephospho-CoA | cytosol | 2.7.7.3 | fnf:BSQ88_01560 | -
rxn33067_c: Dephospho-Coa Kinase | ATP + Dephospho-CoA => ADP + CoA + H+ | cytosol | 2.7.1.24 | fnf:BSQ88_03425 | -
rxn12510_c: ATP:pantothenate 4'-phosphotransferase | PAN + ATP <=> ADP + H+ + 4-phosphopantothenate | cytosol | 2.7.1.33 | fnf:BSQ88_07255 | -
rxn09177_c: (R)-4'-Phosphopantothenate:L-Cysteine Ligase | 4-phosphopantothenate + CTP + L-Cysteine => PPi + CMP + 2 H+ + (R)-4'-Phosphopantothenoyl-L-cysteine | cytosol | 6.3.2.5 | fnf:BSQ88_05560 | -
rxn02341_c: N-[(R)-4'-Phosphopantothenoyl]-L-cysteine carboxy-lyase | (R)-4'-Phosphopantothenoyl-L-cysteine + H+ => Phosphopantetheine + CO2 | cytosol | 4.1.1.36 | fnf:BSQ88_05560 | -
rxn03047_c: ATP:pantothenate 4'-phosphotransferase | N-Pantothenoylcysteine + ATP <=> ADP + H+ + (R)-4'-Phosphopantothenoyl-L-cysteine | cytosol | 2.7.1.33 | fnf:BSQ88_07255 | -
rxn30578_c: 3-CH3-2-OXOBUTANOATE-OH-CH3-XFER-RXN | H2O + 3-Methyl-2-oxobutanoate + 5-10-Methylenetetrahydrofolate <=> 2-Dehydropantoate + Tetrahydrofolate | cytosol | 2.1.2.11 | fnf:BSQ88_09225 | -
rxn37906_c: (R)-Pantoate:NADP+ 2-oxidoreductase | NADP + Pantoate <=> NADPH + H+ + 2-Dehydropantoate | cytosol | 1.1.1.169 | sdz:Asd1617_00381 | -

Genes: fnf:BSQ88_05560, nci:NCTC10296_00707, fnf:BSQ88_07320, rub:GBA63_11955, fnf:BSQ88_01560, fnf:BSQ88_03425, fnf:BSQ88_07255, fnf:BSQ88_09225, sdz:Asd1617_00381